EMBL GEMs Scardovia wiggsiae F0424: Transport, Inner Membrane
Organism: Scardovia wiggsiae F0424
48 reactions and 17 genes.
The model file names no subsystems; reactions are grouped by the subsystem or pathway that their identifiers have in BiGG, VMH, KEGG or MetaCyc, so a group may be only a fragment of its pathway.

- (R)-Propane-1,2-diol [periplasm] <-> (R)-Propane-1,2-diol [cytosol]. (R)-Propane-1,2-diol facilitated transport (periplasm), no gene assigned.
- 2-Acyl-sn-glycero-3-phosphoethanolamine (n-C12:0) [periplasm] -> 2-Acyl-sn-glycero-3-phosphoethanolamine (n-C12:0) [cytosol]. 2-Acyl-sn-glycero-3-phosphoethanolamine (n-C12:0) transporter via facilitated diffusion (periplasm), no gene assigned.
- 2-Acyl-sn-glycero-3-phosphoethanolamine (n-C14:0) [periplasm] -> 2-Acyl-sn-glycero-3-phosphoethanolamine (n-C14:0) [cytosol]. 2-Acyl-sn-glycero-3-phosphoethanolamine (n-C14:0) transporter via facilitated diffusion (periplasm), no gene assigned.
- 2-Acyl-sn-glycero-3-phosphoethanolamine (n-C14:1) [periplasm] -> 2-Acyl-sn-glycero-3-phosphoethanolamine (n-C14:1) [cytosol]. 2-Acyl-sn-glycero-3-phosphoethanolamine (n-C14:1) transporter via facilitated diffusion (periplasm), no gene assigned.
- 2-Acyl-sn-glycero-3-phosphoethanolamine (n-C16:0) [periplasm] -> 2-Acyl-sn-glycero-3-phosphoethanolamine (n-C16:0) [cytosol]. 2-Acyl-sn-glycero-3-phosphoethanolamine (n-C16:0) transporter via facilitated diffusion (periplasm), no gene assigned.
- 2-Acyl-sn-glycero-3-phosphoethanolamine (n-C16:1) [periplasm] -> 2-Acyl-sn-glycero-3-phosphoethanolamine (n-C16:1) [cytosol]. 2-Acyl-sn-glycero-3-phosphoethanolamine (n-C16:1) transporter via facilitated diffusion (periplasm), no gene assigned.
- 2-Acyl-sn-glycero-3-phosphoethanolamine (n-C18:0) [periplasm] -> 2-Acyl-sn-glycero-3-phosphoethanolamine (n-C18:0) [cytosol]. 2-Acyl-sn-glycero-3-phosphoethanolamine (n-C18:0) transporter via facilitated diffusion (periplasm), no gene assigned.
- 2-Acyl-sn-glycero-3-phosphoethanolamine (n-C18:1) [periplasm] -> 2-Acyl-sn-glycero-3-phosphoethanolamine (n-C18:1) [cytosol]. 2-Acyl-sn-glycero-3-phosphoethanolamine (n-C18:1) transporter via facilitated diffusion (periplasm), no gene assigned.
- H+ [periplasm] + 3-Oxoadipate [periplasm] <-> H+ [cytosol] + 3-Oxoadipate [cytosol]. 3OXOADPt LPAREN pp RPAREN, no gene assigned.
- Adenine [periplasm] + H+ [periplasm] <-> Adenine [cytosol] + H+ [cytosol]. Adenine transport via proton symport (reversible) (periplasm), encoded by ABKA16_RS04985 [WP_007148033_1].
- L-Alanine [periplasm] + H+ [periplasm] -> L-Alanine [cytosol] + H+ [cytosol]. L-alanine transport in via proton symport (periplasm), encoded by WP_007147794.1.
- Beta-Alanine [periplasm] + H+ [periplasm] -> Beta-Alanine [cytosol] + H+ [cytosol]. Beta-alanine transport in via proton symport (periplasm), encoded by WP_007147794.1.
- ATP [cytosol] + H2O [cytosol] + Calcium [periplasm] -> ADP [cytosol] + Calcium [cytosol] + H+ [cytosol] + Phosphate [cytosol]. Calcium transport via ABC system (periplasm) (EC 3.6.3.8), encoded by WP_007147174.1.
- L-Carnitine [periplasm] + H+ [periplasm] <-> L-Carnitine [cytosol] + H+ [cytosol]. L-carnitine outward transport (H+ antiport), no gene assigned.
- D-Alanine [periplasm] + H+ [periplasm] -> D-Alanine [cytosol] + H+ [cytosol]. D-alanine transport in via proton symport (periplasm), encoded by WP_007147794.1.
- H+ [periplasm] + Deoxyribose [periplasm] <-> H+ [cytosol] + Deoxyribose [cytosol]. Deoxy D ribose transport via proton symport periplasm, no gene assigned.
- H+ [periplasm] + D-Serine [periplasm] -> H+ [cytosol] + D-Serine [cytosol]. D-serine transport in via proton symport (periplasm), encoded by WP_007147794.1.
- GTP [cytosol] + H2O [cytosol] + Fe2+ [periplasm] -> Fe2+ [cytosol] + GDP [cytosol] + H+ [cytosol] + Phosphate [cytosol]. Iron (II) transport via ABC system (GTP) (periplasm), encoded by WP_007148025.1.
- GTP [cytosol] + H2O [cytosol] + Fe3+ [periplasm] -> Fe3+ [cytosol] + GDP [cytosol] + H+ [cytosol] + Phosphate [cytosol]. Iron (III) transport via ABC system (GTP) (periplasm), encoded by WP_007148025.1.
- Phosphoenolpyruvate [cytosol] + D-Fructose [periplasm] -> D-Fructose 1-phosphate [cytosol] + Pyruvate [cytosol]. D-fructose transport via PEP:Pyr PTS (periplasm), no gene assigned.
- Glycine [periplasm] + H+ [periplasm] -> Glycine [cytosol] + H+ [cytosol]. Glycine transport in via proton symport (periplasm), encoded by WP_007147794.1.
- H2O [periplasm] <-> H2O [cytosol]. H2O transport via diffusion (periplasm), encoded by WP_007147262.1 (can also be spontaneous).
- H+ [periplasm] + L-Histidine [periplasm] <-> H+ [cytosol] + L-Histidine [cytosol]. L-histidine reversible transport via proton symport (periplasm), encoded by WP_007147785.1.
- H+ [periplasm] + L-Lysine [periplasm] -> H+ [cytosol] + L-Lysine [cytosol]. L-lysine transport in via proton symport (periplasm), encoded by WP_007148174.1.
- ATP [cytosol] + H2O [cytosol] + Phosphatidylethanolamine (didodecanoyl, n-C12:0) [cytosol] -> ADP [cytosol] + H+ [cytosol] + Phosphate [cytosol] + Phosphatidylethanolamine (didodecanoyl, n-C12:0) [periplasm]. Phosphatidylethanolamine transport via ABC system (n-C12:0, periplasm), encoded by WP_007147764.1 or WP_007148259.1.
- ATP [cytosol] + H2O [cytosol] + Phosphatidylethanolamine (ditetradecanoyl, n-C14:0) [cytosol] -> ADP [cytosol] + H+ [cytosol] + Phosphate [cytosol] + Phosphatidylethanolamine (ditetradecanoyl, n-C14:0) [periplasm]. Phosphatidylethanolamine transport via ABC system (n-C14:0, periplasm), encoded by WP_007147764.1 or WP_007148259.1.
- ATP [cytosol] + H2O [cytosol] + Phosphatidylethanolamine (ditetradec-7-enoyl, n-C14:1) [cytosol] -> ADP [cytosol] + H+ [cytosol] + Phosphate [cytosol] + Phosphatidylethanolamine (ditetradec-7-enoyl, n-C14:1) [periplasm]. Phosphatidylethanolamine transport via ABC system (n-C14:1, periplasm), encoded by WP_007147764.1 or WP_007148259.1.
- ATP [cytosol] + H2O [cytosol] + Phosphatidylethanolamine (dihexadecanoyl, n-C16:0) [cytosol] -> ADP [cytosol] + H+ [cytosol] + Phosphate [cytosol] + Phosphatidylethanolamine (dihexadecanoyl, n-C16:0) [periplasm]. Phosphatidylethanolamine transport via ABC system (n-C16:0, periplasm), encoded by WP_007147764.1 or WP_007148259.1.
- ATP [cytosol] + H2O [cytosol] + Phosphatidylethanolamine (dihexadec-9enoyl, n-C16:1) [cytosol] -> ADP [cytosol] + H+ [cytosol] + Phosphate [cytosol] + Phosphatidylethanolamine (dihexadec-9enoyl, n-C16:1) [periplasm]. Phosphatidylethanolamine transport via ABC system (n-C16:1, periplasm), encoded by WP_007147764.1 or WP_007148259.1.
- ATP [cytosol] + H2O [cytosol] + Phosphatidylethanolamine (dioctadecanoyl, n-C18:0) [cytosol] -> ADP [cytosol] + H+ [cytosol] + Phosphate [cytosol] + Phosphatidylethanolamine (dioctadecanoyl, n-C18:0) [periplasm]. Phosphatidylethanolamine transport via ABC system (n-C18:0, periplasm), encoded by WP_007147764.1 or WP_007148259.1.
- ATP [cytosol] + H2O [cytosol] + Phosphatidylethanolamine (dioctadec-11-enoyl, n-C18:1) [cytosol] -> ADP [cytosol] + H+ [cytosol] + Phosphate [cytosol] + Phosphatidylethanolamine (dioctadec-11-enoyl, n-C18:1) [periplasm]. Phosphatidylethanolamine transport via ABC system (n-C18:1, periplasm), encoded by WP_007147764.1 or WP_007148259.1.
- H+ [periplasm] + L-Phenylalanine [periplasm] <-> H+ [cytosol] + L-Phenylalanine [cytosol]. L-phenylalanine reversible transport via proton symport (periplasm), encoded by WP_007147785.1.
- Propanal [cytosol] <-> Propanal [periplasm]. Propanal transport via channel (periplasm), no gene assigned.
- ATP [cytosol] + H2O [cytosol] + Salmochelin-S4 [cytosol] -> ADP [cytosol] + H+ [cytosol] + Phosphate [cytosol] + Salmochelin-S4 [periplasm]. Salmochelin S4 transport via ABC system periplasm, encoded by WP_007147587.1.
- L-Threonine [cytosol] + H+ [periplasm] -> H+ [cytosol] + L-Threonine [periplasm]. L-threonine efflux transport via proton antiport (periplasm), encoded by WP_017147509.1.
- H+ [periplasm] + L-Tryptophan [periplasm] <-> H+ [cytosol] + L-Tryptophan [cytosol]. L-tryptophan reversible transport via proton symport (periplasm), encoded by WP_007147785.1.
- H+ [periplasm] + L-Tyrosine [periplasm] <-> H+ [cytosol] + L-Tyrosine [cytosol]. L-tyrosine reversible transport via proton symport (periplasm), encoded by WP_007147785.1.
- H+ [periplasm] + Uracil [periplasm] -> H+ [cytosol] + Uracil [cytosol]. Uracil transport in via proton symport (periplasm), encoded by WP_007147323.1.
- H+ [periplasm] + Xanthine [periplasm] -> H+ [cytosol] + Xanthine [cytosol]. Xanthine transport in via proton symport (periplasm), encoded by WP_007147347.1.
- Xanthine [periplasm] <-> Xanthine [cytosol]. Xanthine reversible transport (periplasm), no gene assigned.
- L-Arabinose [periplasm] + H+ [periplasm] <-> L-Arabinose [cytosol] + H+ [cytosol]. L-arabinose transport via proton symport (periplasm), no gene assigned.
- L-Arabinose [cytosol] + H+ [periplasm] -> H+ [cytosol] + L-Arabinose [periplasm]. L-arabinose transport via proton antiport (periplasm), encoded by WP_007147434.1.
- ATP [cytosol] + H2O [cytosol] + D Arabinose [periplasm] -> ADP [cytosol] + H+ [cytosol] + Phosphate [cytosol] + D Arabinose [cytosol]. D-arabinose transport via ABC system (periplasm), no gene assigned.
- H+ [periplasm] + D Arabinose [cytosol] -> H+ [cytosol] + D Arabinose [periplasm]. D-arabinose transport via proton antiport (periplasm), encoded by WP_007147434.1 or WP_007147904.1 or WP_007148062.1.
- Lactose [cytosol] + H+ [periplasm] -> H+ [cytosol] + Lactose [periplasm]. Lactose transport via proton aniport (periplasm), encoded by WP_007147434.1.
- H+ [periplasm] + Lactose [periplasm] <-> H+ [cytosol] + Lactose [cytosol]. Lactose transport via proton symport (periplasm), no gene assigned.
- H+ [periplasm] + Melibiose [periplasm] -> H+ [cytosol] + Melibiose [cytosol]. Melibiose transport in via symport (periplasm), encoded by WP_007147958.1.
- Melibiose [cytosol] + H+ [periplasm] -> H+ [cytosol] + Melibiose [periplasm]. Melibiose transport in via antiport (periplasm), encoded by WP_007147434.1.